Valine, leucine, and isoleucine metabolism in an organism or community that the file does not name
Subsystem of GCF_001425485 (apachecolab/GEM-Generation-Pipeline), a genome-scale metabolic model of an organism or community that the file does not name. It holds 23 reactions and 24 genes.
The model file names no subsystems; reactions are grouped by the subsystem or pathway that their identifiers have in BiGG, VMH, KEGG or MetaCyc, so a group may be only a fragment of its pathway.

1. L 3 aminoisobutyrate transaminase (3AIBT2)
   L-Alanine + (S)-Methylmalonate semialdehyde <-> L-3-Amino-isobutanoate + Pyruvate  (cytosol)
   Genes: WP_056696141.1

2. 2-aceto-2-hydroxybutanoate synthase (ACHBS), EC 2.2.1.6
   2-Oxobutanoate + H+ + Pyruvate -> (S)-2-Aceto-2-hydroxybutanoate + CO2  (cytosol)
   Genes: WP_056690219.1 or WP_082536984.1 or (WP_056690219.1 and WP_082536984.1)

3. Ketol-acid reductoisomerase (2-Acetolactate) (KARA2), EC 1.1.1.86
   (S)-2-Aceto-2-hydroxybutanoate + H+ + NADPH <-> (R)-2,3-Dihydroxy-3-methylpentanoate + NADP+  (cytosol)
   Genes: WP_056690235.1

4. Dihydroxy-acid dehydratase (2,3-dihydroxy-3-methylpentanoate) (DHAD2), EC 4.2.1.9
   (R)-2,3-Dihydroxy-3-methylpentanoate -> (S)-3-Methyl-2-oxopentanoate + H2O  (cytosol)
   Genes: WP_056690597.1 or WP_056699102.1

5. Isoleucine transaminase (ILETA), EC 2.6.1.42
   2-Oxoglutarate + L-Isoleucine <-> (S)-3-Methyl-2-oxopentanoate + L-Glutamate  (cytosol)
   Genes: WP_056689772.1 or WP_056695180.1 or WP_056696104.1

6. Leucine transaminase (LEUTA), EC 2.6.1.42, 2.6.1.6, 2.6.1.67
   2-Oxoglutarate + L-Leucine <-> 4-Methyl-2-oxopentanoate + L-Glutamate  (cytosol)
   Genes: WP_056689772.1 or WP_056695180.1 or WP_056696104.1

7. Leucine transaminase (irreversible) (LEUTAi), EC 2.6.1.42, 2.6.1.6, 2.6.1.67
   4-Methyl-2-oxopentanoate + L-Glutamate -> 2-Oxoglutarate + L-Leucine  (cytosol)
   Genes: WP_056695180.1 or WP_056696104.1

8. Valine transaminase (VALTA), EC 2.6.1.42, 2.6.1.6
   2-Oxoglutarate + L-Valine <-> 3-Methyl-2-oxobutanoate + L-Glutamate  (cytosol)
   Genes: WP_056695180.1 or WP_056696104.1

9. 2-isopropylmalate synthase (IPPS), EC 2.3.3.13
   3-Methyl-2-oxobutanoate + Acetyl-CoA + H2O -> 3-Carboxy-3-hydroxy-4-methylpentanoate + CoA + H+  (cytosol)
   Genes: WP_082536965.1

10. 2-isopropylmalate hydratase (IPPMIb), EC 4.2.1.33
   2-Isopropylmaleate + H2O <-> 3-Carboxy-3-hydroxy-4-methylpentanoate  (cytosol)
   Genes: WP_056695589.1 or (WP_056695282.1 and WP_056695589.1)

11. Valine-pyruvate aminotransferase (VPAMTr), EC 2.6.1.66
   3-Methyl-2-oxobutanoate + L-Alanine <-> Pyruvate + L-Valine  (cytosol)
   Genes: WP_056700138.1 or WP_082537041.1

12. Acetolactate synthase (ACLS), EC 2.2.1.6
   H+ + 2 Pyruvate -> (S)-2-Acetolactate + CO2  (cytosol)
   Genes: WP_056690219.1 or WP_056699654.1 or WP_082536984.1 or (WP_056690219.1 and WP_082536984.1)

13. Ketol-acid reductoisomerase (2,3-dihydroxy-3-methylbutanoate) (KARA1), EC 1.1.1.383, 1.1.1.86
   (R)-2,3-Dihydroxy-3-methylbutanoate + NADP+ <-> (S)-2-Acetolactate + H+ + NADPH  (cytosol)
   Genes: WP_056690235.1

14. 3-hydroxyisobutyryl-CoA hydrolase (3HBCOAHL), EC 3.1.2.4
   (S)-3-Hydroxyisobutyryl-CoA + H2O -> 3-Hydroxy-2-methylpropanoate + CoA + H+  (cytosol)
   Genes: WP_056690264.1

15. Acyl CoA dehydrogenase  isobutyryl CoA (ACOADH2), EC 1.3.99.2
   2 Isobutyryl-CoA + O2 -> 2 2-Methylprop-2-enoyl-CoA + 2 H2O  (cytosol)
   Genes: WP_056691867.1 or WP_056692925.1 or WP_082537430.1

16. Dihydroxy-acid dehydratase (2,3-dihydroxy-3-methylbutanoate) (DHAD1), EC 4.2.1.9
   (R)-2,3-Dihydroxy-3-methylbutanoate -> 3-Methyl-2-oxobutanoate + H2O  (cytosol)
   Genes: WP_056690597.1 or WP_056699102.1

17. 3-isopropylmalate dehydrogenase (IPMD), EC 1.1.1.85
   3-Carboxy-2-hydroxy-4-methylpentanoate + NAD+ -> 3-Carboxy-4-methyl-2-oxopentanoate + H+ + NADH  (cytosol)
   Genes: WP_056695327.1 or WP_056699157.1

18. 2-Oxo-4-methyl-3-carboxypentanoate decarboxylation (OMCDC), EC 1.1.1.85
   3-Carboxy-4-methyl-2-oxopentanoate + H+ -> 4-Methyl-2-oxopentanoate + CO2  (cytosol)
   Genes: none (spontaneous)

19. 3-isopropylmalate dehydratase (IPPMIa), EC 4.2.1.33
   3-Carboxy-2-hydroxy-4-methylpentanoate <-> 2-Isopropylmaleate + H2O  (cytosol)
   Genes: WP_056695589.1 or (WP_056695282.1 and WP_056695589.1)

20. MB2CFO
   FAD + 2-methylbutanoyl-CoA -> Trans-2-Methylbut-2-enoyl-CoA + FADH2 + 4 H+  (cytosol)
   Genes: WP_056692925.1

21. Methylmalonate semialdehyde dehydrogenase (MMSAD1), EC 1.2.1.27
   2-Methyl-3-oxopropanoate + CoA + NAD+ -> CO2 + NADH + Propanoyl-CoA  (cytosol)
   Genes: WP_056690644.1

22. L-threonine deaminase (THRD_L), EC 4.3.1.19
   L-Threonine -> 2-Oxobutanoate + Ammonium  (cytosol)
   Genes: WP_056692042.1 or WP_056695195.1

23. Isoleucine biosynthesi step i (ilvg)
   2-Oxobutanoate + Hydroxy ethyl Thiamin diphosphate -> (S)-2-Aceto-2-hydroxybutanoate + Thiamine diphosphate  (cytosol)
   Genes: WP_082536984.1

Genes: WP_056696141.1, WP_056690264.1, WP_056690219.1, WP_082536984.1, WP_056699654.1, WP_056691867.1, WP_056692925.1, WP_082537430.1, WP_056690597.1, WP_056699102.1, WP_056689772.1, WP_056695180.1, WP_056696104.1, WP_056695327.1, WP_056699157.1, WP_056695589.1, WP_056695282.1, WP_082536965.1, WP_056690235.1, WP_056690644.1, WP_056692042.1, WP_056695195.1, WP_056700138.1, WP_082537041.1